A KEGG organism pathway
Organism: Bacillus thuringiensis HD1011 (Prokaryotes > Bacteria > Bacilli > Bacillus)
Derived from the reference map by orthology, which does not show that the pathway is active here.

## Reaction sequence 1 (genes listed for only part of it)
Step 1: D-Glucose 1-phosphate => UDP-glucose. UTP + D-Glucose 1-phosphate <=> Diphosphate + UDP-glucose (R00289, EC 2.7.7.9). Catalysed by UTP--glucose-1-phosphate uridylyltransferase: galU (BF38_1001), galU (BF38_678).
Step 2: UDP-glucose => Amylose. Reaction R00292. No gene is listed for this step.
Step 3: From the substrate of step 1: D-Glucose 1-phosphate => ADP-glucose. ATP + D-Glucose 1-phosphate <=> Diphosphate + ADP-glucose (R00948, EC 2.7.7.27). Catalysed by glucose-1-phosphate adenylyltransferase: glgD (BF38_621), glgC (BF38_622).
Step 4: ADP-glucose => Amylose. ADP-glucose + Amylose <=> ADP + Amylose (R02421, EC 2.4.1.21). Catalysed by starch synthase: glgA (BF38_620).
Step 5: Amylose <=> Starch (R02110, EC 2.4.1.18). Catalysed by 1,4-alpha-glucan branching enzyme: glgB (BF38_623).

## Reaction sequence 2
Step 1: Starch => D-Glucose 1-phosphate. Starch + Orthophosphate <=> Amylose + D-Glucose 1-phosphate (R02111, EC 2.4.1.1). Catalysed by glycogen phosphorylase: glgP (BF38_619); pullulanase: pulA (BF38_3903), pulA (BF38_464).
Step 2: D-Glucose 1-phosphate <=> D-Glucose 6-phosphate (R08639, EC 5.4.2.2). Catalysed by phosphoglucomutase: pgcA (BF38_679).

## Further reactions
D-Glucose => D-Glucose 6-phosphate. ATP + D-Glucose <=> ADP + D-Glucose 6-phosphate (R00299, EC 2.7.1.2). Catalysed by glucokinase: glcK (BF38_20).
D-Glucose 6-phosphate <=> D-Fructose 6-phosphate (R00771, EC 5.3.1.9). Catalysed by glucose-6-phosphate isomerase: pgi (BF38_657).
alpha,alpha'-Trehalose 6-phosphate => D-Glucose + D-Glucose 6-phosphate. H2O + alpha,alpha'-Trehalose 6-phosphate <=> D-Glucose + D-Glucose 6-phosphate (R00837, EC 3.2.1.93). Catalysed by trehalose-6-phosphate hydrolase: treC (BF38_1879).
alpha,alpha-Trehalose => alpha,alpha'-Trehalose 6-phosphate. alpha,alpha-Trehalose + Protein N(pi)-phospho-L-histidine <=> alpha,alpha'-Trehalose 6-phosphate + Protein histidine (R02780, EC 2.7.1.201). Catalysed by sugar PTS system EIIA component: crr (BF38_1047); trehalose PTS system EIIBC or EIIBCA component: treP (BF38_1878).
Cellobiose => 6-Phospho-beta-D-glucosyl-(1,4)-D-glucose. Protein N(pi)-phospho-L-histidine + Cellobiose <=> Protein histidine + 6-Phospho-beta-D-glucosyl-(1,4)-D-glucose (R11172, EC 2.7.1.205). Catalysed by cellobiose PTS system EIIA component: BF38_2047, BF38_4204, BF38_935, BF38_940; cellobiose PTS system EIIB component: licB (BF38_2048), BF38_3642, BF38_4208, licB (BF38_937), licB (BF38_942); cellobiose PTS system EIIC component: BF38_2049, BF38_3643, BF38_4205, celB (BF38_936), celB (BF38_941).
6-Phospho-beta-D-glucosyl-(1,4)-D-glucose => D-Glucose 6-phosphate + D-Glucose. 6-Phospho-beta-D-glucosyl-(1,4)-D-glucose + H2O <=> D-Glucose + D-Glucose 6-phosphate (R00839, EC 3.2.1.86). Catalysed by 6-phospho-beta-glucosidase: BF38_934; 6-phospho-beta-glucosidase: BF38_4203.
Starch <=> Dextrin + Maltose (R02112, EC 3.2.1.1, 3.2.1.133). Catalysed by alpha-amylase: amyS (BF38_4648); cyclomaltodextrinase / maltogenic alpha-amylase / neopullulanase: nplT (BF38_5185).
Maltose => D-Glucose. Maltose + H2O <=> 2 D-Glucose (R00028, EC 3.2.1.20). Catalysed by alpha-glucosidase: gsj (BF38_1664).
Maltose => Maltose 6'-phosphate. Protein N(pi)-phospho-L-histidine + Maltose <=> Protein histidine + Maltose 6'-phosphate (R04111, EC 2.7.1.208). Catalysed by sugar PTS system EIIA component: crr; maltose PTS system EIICB or EIICBA component: BF38_1665.
Maltose 6'-phosphate => Maltose. Maltose 6'-phosphate + H2O <=> Maltose + Orthophosphate (R10486, EC 3.1.3.90). Catalysed by maltose 6'-phosphate phosphatase: BF38_1666.
Dextrin => D-Glucose. Dextrin + H2O <=> D-Glucose + Dextrin (R01791, EC 3.2.1.10). Catalysed by oligo-1,6-glucosidase: malL (BF38_5186).
Cyclomaltodextrin => Maltodextrin. Cyclomaltodextrin + H2O <=> Maltodextrin (R03122, EC 3.2.1.54). Catalysed by cyclomaltodextrinase / maltogenic alpha-amylase / neopullulanase: nplT.
Maltodextrin => Maltose. Maltodextrin + H2O <=> Maltose (R11262, EC 3.2.1.1, 3.2.1.133). Catalysed by alpha-amylase: amyS; cyclomaltodextrinase / maltogenic alpha-amylase / neopullulanase: nplT.
Sucrose => D-Glucose + D-Fructose. Sucrose + H2O <=> D-Fructose + D-Glucose (R00801, EC 3.2.1.10, 3.2.1.20). Catalysed by oligo-1,6-glucosidase: malL; alpha-glucosidase: gsj.
Sucrose => Sucrose 6-phosphate. Sucrose + Protein N(pi)-phospho-L-histidine <=> Sucrose 6-phosphate + Protein histidine (R00811, EC 2.7.1.211). Catalysed by sucrose PTS system EIIBCA or EIIBC component: BF38_2079.
Isomaltose => D-Glucose. Isomaltose + H2O <=> alpha-D-Glucose + D-Glucose (R01718, EC 3.2.1.10). Catalysed by oligo-1,6-glucosidase: malL.

This pathway is Starch and sucrose metabolism - Bacillus thuringiensis HD1011.
KEGG pathway btw00500
Class: Metabolism > Carbohydrate metabolism

## Modules complete in this genome
Glycogen biosynthesis, glucose-1P => glycogen/starch (M00854)
